# Vancomycin resistance - Bordetella parapertussis Bpp5
KEGG pathway bpar01502
Organism: Bordetella parapertussis Bpp5 (Prokaryotes > Bacteria > Betaproteobacteria > Bordetella)
Genes are placed on KEGG's reference pathway by orthology. The organism may not use every step.
Only part of this genome's gene assignments is listed here.
Class: Human Diseases > Drug resistance: antimicrobial

Genes
  murX (BN117_0929): phospho-N-acetylmuramoyl-pentapeptide-transferase [K01000; EC 2.7.8.13]
  alr (BN117_1406): alanine racemase [K01775; EC 5.1.1.1]
  dadX (BN117_3024): alanine racemase [K01775; EC 5.1.1.1]
  ddlB (BN117_0934): D-alanine-D-alanine ligase [K01921; EC 6.3.2.4]
  murG (BN117_0932): UDP-N-acetylglucosamine--N-acetylmuramyl-(pentapeptide) pyrophosphoryl-undecaprenol N-acetylglucosamine transferase [K02563; EC 2.4.1.227]
